EMBL GEMs Clostridium botulinum BKT015925: Reactions with no subsystem
Organism: Clostridium botulinum BKT015925
14 reactions and 9 genes.

1. Alcohol dehydrogenase (butanol) NADP depnedent (ALCD4y), EC 1.1.1, 1.1.1.-, 1.1.1.1
   NADP+ + Butanol → Butanal + H+ + NADPH  (cytosol)
   Genes: WP_013726390.1

2. Glutaredoxin reductase (GRXR), EC 1.8.4.2
   Glutaredoxin (oxidized) + 2 Reduced glutathione → Glutaredoxin (reduced) + Oxidized glutathione  (cytosol)
   Genes: WP_013725892.1

3. SCYSSL (SCYSSL_1)
   2 Reduced glutathione + S-Sulfo-L-cysteine ⇌ L-Cysteine + Oxidized glutathione + H+ + Sulfite  (cytosol)

4. Cysteine lyase (nadph) (CYSLY3)
   L-Cysteine + H+ + NADPH → L-Alanine + Hydrogen sulfide + NADP+  (cytosol)
   Genes: WP_013725180.1

5. Biomass reaction (Growth)
   0.000215957 10-Formyltetrahydrofolate + 0.497466 L-Alanine + 0.000215957 S-Adenosyl-L-methionine + 0.286451 L-Arginine + 0.233442 L-Asparagine + 0.233442 L-Aspartate + 52.4155 ATP + 0.00504062 Calcium + 0.00504062 Chloride + 0.000557809 CoA + 9.68419e-05 Co2+ + 0.129292 CTP + 0.000686609 Cu2+ + 0.0886878 L-Cysteine + 0.0253397 DATP + 0.0261638 DCTP + 0.0261638 DGTP + 0.0253397 DTTP + 0.000215957 FAD + 0.00650293 Fe2+ + 0.00756142 Fe3+ + 0.254849 L-Glutamine + 0.254849 L-Glutamate + 0.59329 Glycine + 0.208303 GTP + 47.0666 H2O + 0.0917461 L-Histidine + 0.281354 L-Isoleucine + 0.189029 Potassium + 0.436303 L-Leucine + 0.332324 L-Lysine + 0.148832 L-Methionine + 0.00840103 Magnesium + 0.000215957 5,10-Methylenetetrahydrofolate + 0.000669178 Mn2+ + 9.68419e-05 Menaquinol 8 + 0.00177318 NAD+ + 0.000432883 NADP+ + 0.179414 L-Phenylalanine + 0.214074 L-Proline + 0.000215957 Pyridoxal 5'-phosphate + 0.000215957 Riboflavin + 0.208977 L-Serine + 0.004201 Sulfate + 0.000215957 5,6,7,8-Tetrahydrofolate + 0.000215957 Thiamine diphosphate + 0.245675 L-Threonine + 0.0550478 L-Tryptophan + 0.133541 L-Tyrosine + 0.0968419 Undecaprenyl-diphospho-N-acetylmuramoyl-(N-acetylglucosamine)-L-ala-D-glu-meso-2,6-diaminopimeloyl-D-ala-D-ala + 0.139553 UTP + 0.409798 L-Valine + 0.000330231 Zinc → 52.2462 ADP + 52.2462 H+ + 52.242 Phosphate + 0.749462 Diphosphate  (cytosol)

6. Sulfite reductase (ferredoxin dependent) (SULR3_1)
   8 H+ + Sulfite + 3 Ferredoxin (reduced form 4:2) → 3 H2O + Hydrogen sulfide + 3 Ferredoxin (oxidized form 4:2)  (cytosol)

7. Oxygen Independent coproporphyrinogen-III oxidase (CPPPGOAN2_1)
   2 S-Adenosyl-L-methionine + Coproporphyrinogen III + 2 NADPH + 2 Ferredoxin (oxidized form 4:2) → 2 CO2 + 2 5'-Deoxyadenosine + 2 H+ + 2 L-Methionine + 2 NADP+ + Protoporphyrinogen IX + 2 Ferredoxin (reduced form 4:2)  (cytosol)
   Genes: WP_019278211.1

8. Ferredoxin : nadp reductase (FRNDPR2r_1)
   H+ + NADH + 2 NADP+ + Ferredoxin (reduced form 4:2) → NAD+ + 2 NADPH + Ferredoxin (oxidized form 4:2)  (cytosol)
   Genes: WP_013726388.1

9. Pyruvate synthase (POR_2)
   CoA + Pyruvate + Ferredoxin (oxidized form 4:2) ⇌ Acetyl-CoA + CO2 + H+ + Ferredoxin (reduced form 4:2)  (cytosol)
   Genes: WP_013725286.1

10. 3 hydroxyacyl CoA dehydrogenase  acetoacetyl CoA (HACD1_2)
   Acetoacetyl-CoA + H+ + NADH ⇌ NAD+ + S 3 Hydroxybutyryl CoA  (cytosol)
   Genes: WP_013726511.1

11. 3 hydroxyacyl CoA dehydratase  3 hydroxybutanoyl CoA (ECOAH1_2)
   S 3 Hydroxybutyryl CoA ⇌ Crotonoyl-CoA + H2O  (cytosol)

12. NADH peroxidase (NADHPO), EC 1.11.1.1
   H+ + Hydrogen peroxide + NADH → 2 H2O + NAD+  (cytosol)

13. NADH oxidase (NOX), EC 1.6.3.3
   H+ + NADH + O2 → Hydrogen peroxide + NAD+  (cytosol)
   Genes: WP_013726518.1 and WP_013726519.1

14. Succinyldiaminopimelate transaminase (SDPTAi), EC 2.6.1.17
   L-Glutamate + N-Succinyl-2-L-amino-6-oxoheptanedioate → 2-Oxoglutarate + N-Succinyl-LL-2,6-diaminoheptanedioate  (cytosol)

Genes: WP_013726390.1, WP_019278211.1, WP_013725180.1, WP_013726388.1, WP_013725892.1, WP_013726511.1, WP_013726518.1, WP_013726519.1, WP_013725286.1